Mada106 (Talon-Jost/SynCom): glutathione-mediated detoxification I
Organism: an organism or community that the file does not name
8 reactions and 5 genes.

reaction | equation | compartment | EC | gene rule | PMID
glutathione gamma-glutamylaminopeptidase | H2O + GSH → L-Glutamate + Cys-Gly | cytosol | 3.4.19.13 | gnl_DSMZ_unitig_0_quiver_consensus_2013021_2011477 | -
L-Cysteine hydrogen-sulfide-lyase (deaminating; pyruvate-forming) | H2O + L-Cysteine → H+ + Pyruvate + NH3 + H2S | cytosol | 4.4.1.1, 4.2.1.15 | gnl_DSMZ_unitig_0_quiver_consensus_1153011_1154315 or gnl_DSMZ_unitig_0_quiver_consensus_1877737_1876727 or gnl_DSMZ_unitig_0_quiver_consensus_2509802_2508678 or gnl_DSMZ_unitig_0_quiver_consensus_958988_957942 | -
L-Cystine L-Cysteine-lyase (deaminating) | H2O + L-Cystine ⇌ Pyruvate + NH3 + Thiocysteine | cytosol | 4.4.1.1, 4.2.1.15 | gnl_DSMZ_unitig_0_quiver_consensus_1153011_1154315 or gnl_DSMZ_unitig_0_quiver_consensus_1877737_1876727 or gnl_DSMZ_unitig_0_quiver_consensus_2509802_2508678 or gnl_DSMZ_unitig_0_quiver_consensus_958988_957942 | -
Cystathionine L-homocysteine-lyase (deaminating) | H2O + Cystathionine → Pyruvate + NH3 + Homocysteine | cytosol | 4.4.1.13, 4.4.1.6, 4.4.1.8 | gnl_DSMZ_unitig_0_quiver_consensus_1153011_1154315 or gnl_DSMZ_unitig_0_quiver_consensus_1877737_1876727 or gnl_DSMZ_unitig_0_quiver_consensus_2509802_2508678 or gnl_DSMZ_unitig_0_quiver_consensus_958988_957942 | -
Selenocystathionine L-homocysteine-lyase (deaminating) | H2O + Selenocystathionine → Pyruvate + NH3 + Selenohomocysteine | cytosol | 4.4.1.13, 4.4.1.6, 4.4.1.8 | gnl_DSMZ_unitig_0_quiver_consensus_1153011_1154315 or gnl_DSMZ_unitig_0_quiver_consensus_1877737_1876727 or gnl_DSMZ_unitig_0_quiver_consensus_2509802_2508678 or gnl_DSMZ_unitig_0_quiver_consensus_958988_957942 | -
S-Alkyl-L-cysteine alkylthiol-lyase (deaminating) | H2O + H+ + S-Alkyl-L-cysteine → Pyruvate + NH3 + Alkyl thiol | cytosol | 4.4.1.13, 4.4.1.6, 4.4.1.8 | gnl_DSMZ_unitig_0_quiver_consensus_1153011_1154315 or gnl_DSMZ_unitig_0_quiver_consensus_1877737_1876727 or gnl_DSMZ_unitig_0_quiver_consensus_2509802_2508678 or gnl_DSMZ_unitig_0_quiver_consensus_958988_957942 | -
RS-CH2-CH(NH3+)COO- thiol-lyase (deaminating) | H2O + H+ + S-Aryl-L-cysteine → Pyruvate + NH3 + RSH | cytosol | 4.4.1.13, 4.4.1.6, 4.4.1.8 | gnl_DSMZ_unitig_0_quiver_consensus_1153011_1154315 or gnl_DSMZ_unitig_0_quiver_consensus_1877737_1876727 or gnl_DSMZ_unitig_0_quiver_consensus_2509802_2508678 or gnl_DSMZ_unitig_0_quiver_consensus_958988_957942 | -
L-cystathionine L-homocysteine-lyase (deaminating; pyruvate-forming) | H2O + (2R)-2-azaniumyl-4-{[(2R)-2-azaniumyl-2-carboxylatoethyl]sulfanyl}butanoate → Pyruvate + NH3 + Homocysteine | cytosol | 4.4.1.13, 4.4.1.6, 4.4.1.8 | gnl_DSMZ_unitig_0_quiver_consensus_1153011_1154315 or gnl_DSMZ_unitig_0_quiver_consensus_1877737_1876727 or gnl_DSMZ_unitig_0_quiver_consensus_2509802_2508678 or gnl_DSMZ_unitig_0_quiver_consensus_958988_957942 | -